Beta-alanine metabolism in Enterococcus faecium 1231501
Subsystem of AGORA2 Enterococcus faecium 1231501, a genome-scale metabolic model of Enterococcus faecium 1231501, version 2.01. It holds 3 reactions and 10 genes.

- 4-Aminobutanal + H2O + NAD+ -> 4-Aminobutanoate + 2 H+ + NADH in the cytosol. Aminobutyraldehyde Dehydrogenase (EC 1.2.1.-, 1.2.1.19, 1.2.1.3), encoded by EFRG_RS06010 or WP_002305980.1. Rhea 19108; KEGG R02549; MetaNetX MNXR95191.
- beta-Alanopine + H2O + NAD+ <-> beta-alanine + H+ + NADH + Pyruvate in the cytosol. N-(D-1-carboxyethyl)-beta-alanine:NAD+ oxidoreductase(beta-alanine-forming), encoded by EFRG_RS11585 or WP_002306927.1 or WP_002306410.1 or WP_002306270.1 or EFRG_RS08130 or EFRG_RS08865.
- H2O + N-Acetyl-beta-alanine <-> Acetate + beta-alanine in the cytosol. N-Acetyl-beta-alanine amidohydrolase, encoded by nagA [WP_002289803.1] or EFRG_RS11325.